One subsystem of AGORA2 Escherichia coli O157 H7 str EC4009, a genome-scale metabolic model of Escherichia coli O157 H7 str EC4009, version 2.01: 11 reactions and 13 genes.

1. Acetoacetyl Coenzyme A:Acetate Coa-Transferase, EC 6.2.1.16
   Acetoacetate + ATP + Coenzyme A → Acetoacetyl-CoA + AMP + Diphosphate  (cytosol)
   Genes: EC4009_RS0107235 and unknown gene

2. Methylmalonyl-CoA mutase, EC 5.4.99.2
   Succinyl-CoA ⇌ (R)-methylmalonyl-CoA(5-)  (cytosol)
   Genes: EC4009_RS0119435

3. 2-Oxobutanoate formate lyase, EC 2.3.1.54
   2-Oxobutanoate + Coenzyme A → Formate + Propanoyl-CoA  (cytosol)
   Genes: (EC4009_RS0102315 or EC4009_RS0105575 or EC4009_RS0119120) or EC4009_RS0105575

4. 2-Methylcitrate Synthase, EC 2.3.3.5
   Water + Oxaloacetate + Propanoyl-CoA → 2-methylcitrate(3-) + Coenzyme A + proton  (cytosol)
   Genes: EC4009_RS0110145

5. 2-methylcitrate dehydratase, EC 4.2.1.79
   2-methylcitrate(3-) → (Z)-but-2-ene-1,2,3-tricarboxylate + Water  (cytosol)
   Genes: EC4009_RS0110150

6. 2-methylisocitrate dehydratase, EC 4.2.1.99
   (Z)-but-2-ene-1,2,3-tricarboxylate + Water → (2S,3R)-3-hydroxybutane-1,2,3-tricarboxylate  (cytosol)

7. methylisocitrate lyase, EC 4.1.3.30
   (2S,3R)-3-hydroxybutane-1,2,3-tricarboxylate ⇌ Pyruvate + Succinate  (cytosol)
   Genes: EC4009_RS0110140

8. Phosphate acetyltransferase, EC 2.3.1.8
   hydrogenphosphate + Propanoyl-CoA → Coenzyme A + Propanoyl phosphate  (cytosol)
   Genes: EC4009_RS0125305

9. Propionate kinase, EC 2.7.2.1
   ADP + Propanoyl phosphate ⇌ ATP + Propionate  (cytosol)
   Genes: (EC4009_RS0125310 or EC4009_RS0105580) or EC4009_RS0105580

10. Acetate Coenzyme A Ligase (ADP-Forming), EC 6.2.1.13
   ATP + Coenzyme A + Propionate → ADP + hydrogenphosphate + Propanoyl-CoA  (cytosol)
   Genes: EC4009_RS0108770 and EC4009_RS0110155

11. Acetyl Coenzyme A Synthase (Propionate), EC 6.2.1.17
   ATP + Coenzyme A + Propionate → AMP + Propanoyl-CoA + Diphosphate  (cytosol)
   Genes: EC4009_RS0110155

Subsystem: Propanoate metabolism